Path2Models BMID000000141142: Ubiquinone and other terpenoid-quinone biosynthesis
Organism: Corallococcus coralloides (strain ATCC 25202 / DSM 2259 / NBRC 100086 / M2)
19 reactions and 15 genes.
The model assigns no subsystems; reactions are grouped by the KEGG pathway of their KEGG reaction, so a group may be only a fragment of its pathway. Arrows are two-way because the pipeline did not curate directions.

- (1R,6R)-2-(3-carboxylatopropanoyl)-6-hydroxycyclohexa-2,4-diene-1-carboxylate + pyruvate ⇌ 2-succinyl-5-enolpyruvyl-6-hydroxy-3-cyclohexene-1-carboxylate in the intracellular. 2-succinyl-6-hydroxy-2,4-cyclohexadiene-1-carboxylate synthase (EC 4.2.99.20), encoded by COCOR_04514.
- H(+) + 2-oxoglutarate + isochorismate(2-) ⇌ CO(2) + 2-succinyl-5-enolpyruvyl-6-hydroxy-3-cyclohexene-1-carboxylate in the intracellular. 2-succinyl-5-enolpyruvyl-6-hydroxy-3-cyclohexene-1-carboxylate synthase (EC 2.2.1.9), encoded by COCOR_04515.
- CO(2) + homogentisate ⇌ 3-(4-hydroxyphenyl)pyruvate + dioxygen in the intracellular. 4-Hydroxyphenylpyruvate:oxygen oxidoreductase (hydroxylating,decarboxylating) (EC 1.13.11.27), encoded by COCOR_06963.
- 2-oxoglutarate + L-tyrosine zwitterion ⇌ 3-(4-hydroxyphenyl)pyruvate + L-glutamate in the intracellular. L-tyrosine:2-oxoglutarate aminotransferase (EC 2.6.1.1, 2.6.1.5, 2.6.1.57, 2.6.1.9), encoded by COCOR_00470 or COCOR_03253 or COCOR_03708 or COCOR_03904.
- H2O + NADP(+) + 2-Polyprenyl-6-hydroxyphenol ⇌ H(+) + dioxygen + 2-Polyprenylphenol + NADPH in the intracellular. 2-polyprenylphenol,NADPH:oxygen oxidoreductase (6-hydroxylating), encoded by COCOR_04091.
- 3-(all-trans-octaprenyl)benzene-1,2-diol + H2O + NADP(+) ⇌ H(+) + 2-octaprenylphenol + dioxygen + NADPH in the intracellular. R04987 (EC 1.14.13.-), encoded by COCOR_04091.
- 1,4-dihydroxy-2-naphthoate + all-trans-Octaprenyl diphosphate ⇌ diphosphate(3-) + CO(2) + 2-Demethylmenaquinone in the intracellular. all-trans-polyprenyl diphosphate:1,4-dihydroxy-2-naphthoate polyprenyltransferase (EC 2.5.1.74), encoded by COCOR_04513.
- H(+) + S-adenosyl-L-homocysteine + Menaquinone ⇌ S-adenosyl-L-methionine + 2-Demethylmenaquinone in the intracellular. S-adenosyl-L-methione:demethylmenaquinone methyltransferase (EC 2.1.1.163), encoded by COCOR_04518.
- H(+) + S-adenosyl-L-homocysteine + 2-Polyprenyl-6-methoxyphenol ⇌ S-adenosyl-L-methionine + 2-Polyprenyl-6-hydroxyphenol in the intracellular. S-adenosyl-L-methionine:3-polyprenylcatechol 1-O-methyltransferase (EC 2.1.1.222), encoded by COCOR_02200.
- H(+) + 2-methoxy-6-(all-trans-octaprenyl)phenol + S-adenosyl-L-homocysteine ⇌ S-adenosyl-L-methionine + 3-(all-trans-octaprenyl)benzene-1,2-diol in the intracellular. S-adenosyl-L-methionine:3-(all-trans-octaprenyl)benzene-1,2-diol 2-O-methyltransferase (EC 2.1.1.222, 2.1.1.64), encoded by COCOR_02200.
- S-adenosyl-L-homocysteine + Ubiquinone ⇌ S-adenosyl-L-methionine + 2-Polyprenyl-3-methyl-5-hydroxy-6-methoxy-1,4-benzoquinone in the intracellular. R08781 (EC 2.1.1.114, 2.1.1.64), encoded by COCOR_02200.
- H(+) + S-adenosyl-L-homocysteine + Ubiquinone-8 ⇌ S-adenosyl-L-methionine + 5-hydroxy-6-methoxy-3-methyl-2-octaprenyl-1,4-benzoquinone in the intracellular. R05614 (EC 2.1.1.64), encoded by COCOR_02200.
- H(+) + Phylloquinone + S-adenosyl-L-homocysteine ⇌ S-adenosyl-L-methionine + demethylphylloquinone in the intracellular. R06859 (EC 2.1.1.163), encoded by COCOR_04518.
- 1,4-dihydroxy-2-naphthoate + Phytyl diphosphate ⇌ diphosphate(3-) + CO(2) + demethylphylloquinone in the intracellular. R06858 (EC 2.5.1.-), encoded by COCOR_04513.
- diphosphate(3-) + AMP + 4-(2'-carboxyphenyl)-4-oxobutyryl-CoA ⇌ CoA + 2-succinatobenzoate + ATP in the intracellular. O-Succinylbenzoate:CoA ligase (AMP-forming) (EC 6.2.1.26), encoded by COCOR_04511.
- S-adenosyl-L-homocysteine + 2-Polyprenyl-3-methyl-6-methoxy-1,4-benzoquinone ⇌ S-adenosyl-L-methionine + 2-Polyprenyl-6-methoxy-1,4-benzoquinone in the intracellular. R08774 (EC 2.1.1.201), encoded by COCOR_04518.
- H(+) + S-adenosyl-L-homocysteine + 2-Octaprenyl-3-methyl-6-methoxy-1,4-benzoquinone ⇌ S-adenosyl-L-methionine + 6-methoxy-2-octaprenyl-1,4-benzoquinone in the intracellular. methyltransferase (EC 2.1.1.163, 2.1.1.201), encoded by COCOR_04518.
- H2O + 1,4-dihydroxy-2-naphthoyl-CoA(4-) ⇌ H(+) + 4-(2'-carboxyphenyl)-4-oxobutyryl-CoA in the intracellular. 4-(2-carboxyphenyl)-4-oxobutanoyl-CoA dehydratase (cyclizing) (EC 4.1.3.36), encoded by COCOR_02731.
- chorismate(2-) ⇌ isochorismate(2-) in the intracellular. chorismate hydroxymutase (EC 5.4.4.2, 5.4.99.6), encoded by COCOR_04374 or COCOR_04516.

Genes: COCOR_04514, COCOR_02731, COCOR_04511, COCOR_04515, COCOR_02200, COCOR_04091, COCOR_04374, COCOR_04516, COCOR_06963, COCOR_04518, COCOR_04513, COCOR_00470, COCOR_03253, COCOR_03708, COCOR_03904